# Cardiolipin Biosynthesis CL(a-13:0/i-14:0/i-19:0/i-24:0) (SMP0046149, PW047055)

Organism: Homo sapiens
Category: Disease

## Description
Cardiolipin (CL) is an important component of the inner mitochondrial membrane where it constitutes about 20% of the total lipid composition. It is essential for the optimal function of numerous enzymes that are involved in mitochondrial energy metabolism. (Wikipedia) Cardiolipin biosynthesis occurs mainly in the mitochondria, but there also exists an alternative synthesis route for CDP-diacylglycerol that takes place in the endoplasmic reticulum. This second route may supplement this pathway. All membrane-localized enzymes are coloured dark green in the image. First, dihydroxyacetone phosphate (or glycerone phosphate) from glycolysis is used by the cytosolic enzyme glycerol-3-phosphate dehydrogenase [NAD(+)] to synthesize sn-glycerol 3-phosphate. Second, the mitochondrial outer membrane enzyme glycerol-3-phosphate acyltransferase esterifies an acyl-group to the sn-1 position of sn-glycerol 3-phosphate to form 1-acyl-sn-glycerol 3-phosphate (lysophosphatidic acid or LPA). Third, the enzyme 1-acyl-sn-glycerol-3-phosphate acyltransferase converts LPA into phosphatidic acid (PA or 1,2-diacyl-sn-glycerol 3-phosphate) by esterifying an acyl-group to the sn-2 position of the glycerol backbone. PA is then transferred to the inner mitochondrial membrane to continue cardiolipin synthesis. Fourth, magnesium-dependent phosphatidate cytidylyltransferase catalyzes the conversion of PA into CDP-diacylglycerol. Fifth, CDP-diacylglycerol--glycerol-3-phosphate 3-phosphatidyltransferase synthesizes phosphatidylglycerophosphate (PGP). Sixth, phosphatidylglycerophosphatase and protein-tyrosine phosphatase dephosphorylates PGP to form phosphatidylglycerol (PG). Last, cardiolipin synthase catalyzes the synthesis of cardiolipin by transferring a phosphatidyl group from a second CDP-diacylglycerol to PG. It requires a divalent metal cation cofactor. Newly synthesized cardiolipins undergo remodeling, a process carried out by the enzyme tafazzin. A mutated tafazzin gene disrupts this post-synthetic remodeling and causes Barth syndrome (BTHS), an X-linked human disease (PMID: 16973164). BTHS patients seem to lack acyl specificity and consequently, many potential cardiolipin species can exist (PMID: 16226238).

## Reactions and transport
1. NADH + Dihydroxyacetone phosphate + Hydrogen Ion => NAD + Glycerol 3-phosphate; catalysed by Glycerol-3-phosphate dehydrogenase [NAD(+)], cytoplasmic (GPD1)
2. Anteisotridecanoyl-CoA + Glycerol 3-phosphate => Coenzyme A + LPA(a-13:0/0:0); catalysed by Glycerol-3-phosphate acyltransferase 1, mitochondrial (GPAM)
3. LPA(a-13:0/0:0) + Isotetradecanoyl-CoA => Coenzyme A + PA(a-13:0/i-14:0); catalysed by 1-acyl-sn-glycerol-3-phosphate acyltransferase epsilon (AGPAT5)
4. Cytidine triphosphate + PA(a-13:0/i-14:0) => CDP-DG(a-13:0/i-14:0) + Pyrophosphate; catalysed by Phosphatidate cytidylyltransferase 2 (CDS2); EC 2.7.7.41
5. CDP-DG(a-13:0/i-14:0) + Glycerol 3-phosphate => Cytidine monophosphate + PGP(a-13:0/i-14:0); catalysed by CDP-diacylglycerol--glycerol-3-phosphate 3-phosphatidyltransferase, mitochondrial (PGS1); EC 2.7.8.5
6. Water + PGP(a-13:0/i-14:0) => PG(a-13:0/i-14:0) + Phosphate; catalysed by Phosphatidylglycerophosphatase and protein-tyrosine phosphatase 1 (PTPMT1)
7. CDP-DG(i-19:0/i-24:0) + PG(a-13:0/i-14:0) => Cytidine monophosphate + CL(a-13:0/i-14:0/i-19:0/i-24:0); catalysed by Cardiolipin synthase (CRLS1)

## Linked pathways
Glycolysis via Dihydroxyacetone phosphate

## Proteins
Phosphatidate cytidylyltransferase 2 (CDS2, O95674); Cardiolipin synthase (CRLS1, Q9UJA2); CDP-diacylglycerol--glycerol-3-phosphate 3-phosphatidyltransferase, mitochondrial (PGS1, Q32NB8); Glycerol-3-phosphate acyltransferase 1, mitochondrial (GPAM, Q9HCL2); Glycerol-3-phosphate dehydrogenase [NAD(+)], cytoplasmic (GPD1, P21695); Phosphatidylglycerophosphatase and protein-tyrosine phosphatase 1 (PTPMT1, Q8WUK0); 1-acyl-sn-glycerol-3-phosphate acyltransferase epsilon (AGPAT5, Q9NUQ2)

## Metabolites
Anteisotridecanoyl-CoA; CDP-DG(a-13:0/i-14:0); CDP-DG(i-19:0/i-24:0); CL(a-13:0/i-14:0/i-19:0/i-24:0); Coenzyme A; Cytidine monophosphate; Cytidine triphosphate; Dihydroxyacetone phosphate; Glycerol 3-phosphate; Hydrogen Ion; Isotetradecanoyl-CoA; LPA(a-13:0/0:0); NAD; NADH; PA(a-13:0/i-14:0); PG(a-13:0/i-14:0); PGP(a-13:0/i-14:0); Phosphate; Pyrophosphate; Water

## References
PMID 16678169, PMID 21173190, PMID 22409430, PMID 18238778, PMID 16460752, PMID 24549054, PMID 7772607, PMID 14702039, PMID 17974005